One subsystem of 699186.6 (emmamglass/Bacterial_Pathogens_GENRE_Database), a genome-scale metabolic model of Enterococcus faecalis R712: 17 reactions and 66 genes.
The model file names no subsystems; reactions are grouped by the subsystem or pathway that their identifiers have in BiGG, VMH, KEGG or MetaCyc, so a group may be only a fragment of its pathway.
Gene identifiers with a prefix, such as ctyk:CTK_C03120, appear to be sequence matches in KEGG and can belong to other species.

1. Protein-N(pai)-phosphohistidine:sugar N(pai)-phosphotransferase, EC 2.7.1.69
   beta-D-Mannose + Protein N-pros-phosphohistidine ⇌ D-mannose-6-phosphate + Protein histidine  (cytosol)
   Genes: ctyk:CTK_C03120 or efa:EF3139 or ssb:SSUBM407_0391 or smu:SMU_103 or tto:Thethe_01740 or bcir:C2I06_15495 or lzh:D1B17_12095 or efa:EF1801 or efs:EFS1_0017 or slq:M495_21515 or bcl:ABC4073 or efa:EF1802 or efa:EF3210 or efa:EF0815 or efa:EF3213 or efi:OG1RF_10549 or efa:EF0022 or efa:EF0816 or lros:LROSL1_0756 or efa:EF3138 or efa:EF1830 or lalw:BTM29_03550 or efa:EF0020 or efa:EF0456 or tto:Thethe_01739 or efa:EF1803 or lpq:AF91_15385 or efi:OG1RF_10340 or efa:EF0021 or lca:LSEI_2776 or efa:EF3212 or bcir:C2I06_15405 or efa:EF3136 or efc:EFAU004_01498 or efa:EF0461

2. D-mannose-6-phosphate aldose-ketose-isomerase, EC 5.3.1.8
   D-mannose-6-phosphate ⇌ 6-O-phosphonato-beta-D-fructofuranose  (cytosol)
   Genes: efi:OG1RF_11968

3. D-allulose-6-phosphate 3-epimerase, EC 5.1.3.-
   Allulose 6-phosphate ⇌ 6-O-phosphonato-beta-D-fructofuranose  (cytosol)
   Genes: efi:OG1RF_11237

4. ATP:D-fructose 6-phosphotransferase, EC 2.7.1.1, 2.7.1.4
   ATP + D-Fructose ⇌ ADP + H+ + 6-O-phosphonato-beta-D-fructofuranose  (cytosol)
   Genes: efa:EF1179

5. D-Mannitol-1-Phosphate:Nad+ 5-Oxidoreductase, EC 1.1.1.140
   NAD + D-mannitol-1-phosphate ⇌ NADH + H+ + 6-O-phosphonato-beta-D-fructofuranose  (cytosol)
   Genes: efa:EF0413

6. D-Mannose 6-phosphate 1,6-phosphomutase, EC 5.4.2.8
   D-Mannose1-phosphate ⇌ D-mannose-6-phosphate  (cytosol)
   Genes: efd:EFD32_0496

7. Protein-N(pai)-phosphohistidine:sugar N(pai)-phosphotransferase, EC 2.7.1.69
   D-Fructose + Protein N-pros-phosphohistidine ⇌ D-fructose-1-phosphate + Protein histidine  (cytosol)
   Genes: efa:EF0695 or ssa:SSA_0222 or ene:ENT_09070 or efa:EF0694 or crn:CAR_c23180 or efl:EF62_1897 or efa:EF0717 or efs:EFS1_1273

8. Fructose-1-Phosphate Kinase, EC 2.7.1.56
   ATP + D-fructose-1-phosphate ⇌ ADP + H+ + D-fructose-1,6-bisphosphate  (cytosol)
   Genes: efa:EF0693 or efl:EF62_1104

9. D-Fructose 1-phosphate D-glyceraldehyde-3-phosphate-lyase, EC 4.1.2.13
   D-fructose-1-phosphate ⇌ Glycerone-phosphate + D-Glyceraldehyde  (cytosol)
   Genes: efa:EF1167

10. Protein-N(pai)-phosphohistidine:sugar N(pai)-phosphotransferase, EC 2.7.1.69
   Sorbitol + Protein N-pros-phosphohistidine ⇌ D-mannitol-1-phosphate + Protein histidine  (cytosol)
   Genes: efa:EF3307 or efl:EF62_0365 or efa:EF3305 or efa:EF2603

11. D-sorbitol-6-phosphate:NAD 2-oxidoreductase, EC 1.1.1.140
   NAD + D-mannitol-1-phosphate ⇌ NADH + H+ + D-fructose-6-phosphate  (cytosol)
   Genes: efl:EF62_0369

12. Protein-N(pai)-phosphohistidine:sugar N(pai)-phosphotransferase, EC 2.7.1.69
   D-Mannitol + Protein N-pros-phosphohistidine ⇌ 1-O-phosphonato-D-mannitol + Protein histidine  (cytosol)
   Genes: dat:HRM2_08670 or efl:EF62_0743 or efl:EF62_0740 or efa:EF0412 or efi:OG1RF_10292

13. Protein-N(pai)-phosphohistidine:sugar N(pai)-phosphotransferase, EC 2.7.1.69
   L-Sorbose + Protein N-pros-phosphohistidine ⇌ L-Sorbose 1P + Protein histidine  (cytosol)
   Genes: cdy:F3K33_23370

14. Poly(beta-D-1,4-mannuronide) lyase, EC 4.2.2.11, 4.2.2.3
   Alginate ⇌ Oligouronide with 4-deoxy-alpha-L-erythro-hex-4-enopyranuronosyl group  (cytosol)
   Genes: fll:EI427_20890

15. Mannose-1-Phosphate Guanylyltransferase, EC 2.7.7.13
   D-Mannose1-phosphate + GTP → PPi + GDP-mannose  (cytosol)
   Genes: ful:C4N20_04100

16. D-Allose-6-Phosphate Aldose-Ketose-Isomerase, EC 5.3.1.-
   D-Allose 6-phosphate ⇌ Allulose 6-phosphate  (cytosol)
   Genes: sgg:SGGBAA2069_c19340

17. beta-D-Fructan fructohydrolase, EC 3.2.1.80
   Levan + H2O ⇌ D-Fructose  (cytosol)
   Genes: lcz:LCAZH_0407

Genes: ctyk:CTK_C03120, efa:EF3139, ssb:SSUBM407_0391, smu:SMU_103, tto:Thethe_01740, bcir:C2I06_15495, lzh:D1B17_12095, efa:EF1801, efs:EFS1_0017, slq:M495_21515, bcl:ABC4073, efa:EF1802, efa:EF3210, efa:EF0815, efa:EF3213, efi:OG1RF_10549, efa:EF0022, efa:EF0816, lros:LROSL1_0756, efa:EF3138, efa:EF1830, lalw:BTM29_03550, efa:EF0020, efa:EF0456, tto:Thethe_01739, efa:EF1803, lpq:AF91_15385, efi:OG1RF_10340, efa:EF0021, lca:LSEI_2776, efa:EF3212, bcir:C2I06_15405, efa:EF3136, efc:EFAU004_01498, efa:EF0461, efi:OG1RF_11968, efa:EF0695, ssa:SSA_0222, ene:ENT_09070, efa:EF0694, crn:CAR_c23180, efl:EF62_1897, efa:EF0717, efs:EFS1_1273, efa:EF3307, efl:EF62_0365, efa:EF3305, efa:EF2603, efi:OG1RF_11237, efa:EF1179, dat:HRM2_08670, efl:EF62_0743, efl:EF62_0740, efa:EF0412, efi:OG1RF_10292, fll:EI427_20890, ful:C4N20_04100, sgg:SGGBAA2069_c19340, lcz:LCAZH_0407, cdy:F3K33_23370, efa:EF0693, efl:EF62_1104, efd:EFD32_0496, efa:EF1167, efl:EF62_0369, efa:EF0413

Subsystem: Fructose and mannose metabolism